L-threonine degradation III (to methylglyoxal) in an organism or community that the file does not name
Subsystem of PC (cumbof/muODE), a genome-scale metabolic model of an organism or community that the file does not name. It holds 4 reactions and 1 gene.

reaction | equation | compartment | EC | gene rule | PMID
Tyramine:oxygen oxidoreductase(deaminating)(flavin-containing) | H2O + O2 + Tyramine → NH3 + H2O2 + 4-Hydroxyphenylacetaldehyde | cytosol | 1.4.3.4 | CP102288_1_1586 | -
Aminoacetone:oxygen oxidoreductase(deaminating)(flavin-containing) | H2O + O2 + Aminoacetone → NH3 + H2O2 + 2-Oxopropanal | cytosol | 1.4.3.4 | CP102288_1_1586 | -
Phenethylamine:oxygen oxidoreductase (deaminating) | H2O + O2 + Phenethylamine → NH3 + H2O2 + alpha-Tolualdehyde | cytosol | 1.4.3.4 | CP102288_1_1586 | -
4-(2-Aminoethyl)-1,2-benzenediol:oxygen oxidoreductase(deaminating)(flavin-containing) | H2O + O2 + Dopamine → NH3 + H2O2 + Protocatechuatealdehyde | cytosol | 1.4.3.4 | CP102288_1_1586 | -